Exchange in Escherichia coli str. K-12 substr. MG1655
Subsystem of testpFBAData (opencobra/cobratoolbox), a genome-scale metabolic model of Escherichia coli str. K-12 substr. MG1655. It holds 30 reactions.

reaction | equation | compartment | EC | gene rule | PMID
EX_ac(e)_b | → Acetate [extracellular space] + fluxMeasure | several | - | - | - Closed in the default model.
EX_ac(e)_f | Acetate [extracellular space] → fluxMeasure | several | - | - | -
EX_acald(e)_b | → Acetaldehyde [extracellular space] + fluxMeasure | several | - | - | - Closed in the default model.
EX_acald(e)_f | Acetaldehyde [extracellular space] → fluxMeasure | several | - | - | -
EX_akg(e)_b | → 2-Oxoglutarate [extracellular space] + fluxMeasure | several | - | - | - Closed in the default model.
EX_akg(e)_f | 2-Oxoglutarate [extracellular space] → fluxMeasure | several | - | - | -
EX_co2(e)_f | CO2 [extracellular space] → fluxMeasure | several | - | - | -
EX_co2(e)_b | → CO2 [extracellular space] + fluxMeasure | several | - | - | -
EX_etoh(e)_b | → Ethanol [extracellular space] + fluxMeasure | several | - | - | - Closed in the default model.
EX_etoh(e)_f | Ethanol [extracellular space] → fluxMeasure | several | - | - | -
EX_for(e)_b | → Formate [extracellular space] + fluxMeasure | several | - | - | - Closed in the default model.
EX_for(e)_f | Formate [extracellular space] → fluxMeasure | several | - | - | -
EX_glu_L(e)_b | → glu-L [extracellular space] + fluxMeasure | several | - | - | - Closed in the default model.
EX_glu_L(e)_f | glu-L [extracellular space] → fluxMeasure | several | - | - | -
EX_h(e)_f | H+ [extracellular space] → fluxMeasure | several | - | - | -
EX_h(e)_b | → H+ [extracellular space] + fluxMeasure | several | - | - | -
EX_h2o(e)_f | H2O [extracellular space] → fluxMeasure | several | - | - | -
EX_h2o(e)_b | → H2O [extracellular space] + fluxMeasure | several | - | - | -
EX_lac_D(e)_b | → lac-D [extracellular space] + fluxMeasure | several | - | - | -
EX_lac_D(e)_f | lac-D [extracellular space] → fluxMeasure | several | - | - | -
EX_nh4(e)_f | Ammonium [extracellular space] → fluxMeasure | several | - | - | -
EX_nh4(e)_b | → Ammonium [extracellular space] + fluxMeasure | several | - | - | -
EX_o2(e)_f | O2 [extracellular space] → fluxMeasure | several | - | - | -
EX_o2(e)_b | → O2 [extracellular space] + fluxMeasure | several | - | - | -
EX_pi(e)_f | Phosphate [extracellular space] → fluxMeasure | several | - | - | -
EX_pi(e)_b | → Phosphate [extracellular space] + fluxMeasure | several | - | - | -
EX_pyr(e)_b | → Pyruvate [extracellular space] + fluxMeasure | several | - | - | - Closed in the default model.
EX_pyr(e)_f | Pyruvate [extracellular space] → fluxMeasure | several | - | - | -
EX_succ(e)_b | → Succinate [extracellular space] + fluxMeasure | several | - | - | - Closed in the default model.
EX_succ(e)_f | Succinate [extracellular space] → fluxMeasure | several | - | - | -